Microbial metabolism in diverse environments - Lactobacillus sp. wkB8
KEGG pathway law01120
Organism: Lactobacillus sp. wkB8 (Prokaryotes > Bacteria > Bacilli > Lactobacillus)
Derived from the reference map by orthology, which does not show that the pathway is active here.
Only part of this genome's gene assignments is listed here.
Class: Pathway map

## Pentose phosphate pathway (Pentose phosphate cycle) (module M00004, complete in this genome)
1. beta-D-Glucose 6-phosphate <=> D-Glucono-1,5-lactone 6-phosphate. beta-D-Glucose 6-phosphate + NADP+ <=> D-Glucono-1,5-lactone 6-phosphate + NADPH + H+ (R02736, EC 1.1.1.363, 1.1.1.49). Catalysed by glucose-6-phosphate 1-dehydrogenase: LACWKB8_1275. Alternatively: beta-D-Glucose 6-phosphate + NAD+ <=> D-Glucono-1,5-lactone 6-phosphate + NADH + H+ (R10907, EC 1.1.1.363). Catalysed by glucose-6-phosphate 1-dehydrogenase: LACWKB8_1275.
2. D-Glucono-1,5-lactone 6-phosphate <=> 6-Phospho-D-gluconate. D-Glucono-1,5-lactone 6-phosphate + H2O <=> 6-Phospho-D-gluconate (R02035, EC 3.1.1.31). Catalysed by 6-phosphogluconolactonase: LACWKB8_0638.
3. 6-Phospho-D-gluconate <=> D-Ribulose 5-phosphate. 6-Phospho-D-gluconate + NADP+ <=> D-Ribulose 5-phosphate + CO2 + NADPH + H+ (R01528, EC 1.1.1.44). Catalysed by 6-phosphogluconate dehydrogenase: LACWKB8_1827. Alternatively: 6-Phospho-D-gluconate + NAD+ <=> D-Ribulose 5-phosphate + CO2 + NADH + H+ (R10221, EC 1.1.1.343). Catalysed by 6-phosphogluconate dehydrogenase: LACWKB8_1827.
4. D-Ribulose 5-phosphate <=> D-Xylulose 5-phosphate (R01529, EC 5.1.3.1). Catalysed by ribulose-phosphate 3-epimerase: LACWKB8_0786, LACWKB8_1141.
5. From the product of step 3: D-Ribulose 5-phosphate <=> D-Ribose 5-phosphate. D-Ribose 5-phosphate <=> D-Ribulose 5-phosphate (R01056, EC 5.3.1.6). Catalysed by ribose 5-phosphate isomerase A: LACWKB8_0535.
6. D-Ribose 5-phosphate + D-Xylulose 5-phosphate <=> Sedoheptulose 7-phosphate + D-Glyceraldehyde 3-phosphate. Sedoheptulose 7-phosphate + D-Glyceraldehyde 3-phosphate <=> D-Ribose 5-phosphate + D-Xylulose 5-phosphate (R01641, EC 2.2.1.1). Catalysed by transketolase: LACWKB8_1460, LACWKB8_1724, LACWKB8_1725, LACWKB8_1788.
7. Sedoheptulose 7-phosphate + D-Glyceraldehyde 3-phosphate <=> D-Erythrose 4-phosphate + D-Fructose 6-phosphate (R08575, EC 2.2.1.2). Catalysed by transaldolase: LACWKB8_1709.
8. D-Erythrose 4-phosphate + D-Xylulose 5-phosphate <=> D-Fructose 6-phosphate + D-Glyceraldehyde 3-phosphate. D-Fructose 6-phosphate + D-Glyceraldehyde 3-phosphate <=> D-Erythrose 4-phosphate + D-Xylulose 5-phosphate (R01067, EC 2.2.1.1). Catalysed by transketolase: LACWKB8_1460, LACWKB8_1724, LACWKB8_1725, LACWKB8_1788.
9. D-Fructose 6-phosphate <=> alpha-D-Glucose 6-phosphate. alpha-D-Glucose 6-phosphate <=> D-Fructose 6-phosphate (R13199, EC 5.3.1.9). Catalysed by glucose-6-phosphate isomerase: LACWKB8_0757.
10. alpha-D-Glucose 6-phosphate <=> beta-D-Glucose 6-phosphate (R02739, EC 5.3.1.9). Catalysed by glucose-6-phosphate isomerase: LACWKB8_0757.

## Phosphate acetyltransferase-acetate kinase pathway, acetyl-CoA => acetate (module M00579, complete in this genome)
1. Acetyl-CoA <=> Acetyl phosphate. Acetyl-CoA + Orthophosphate <=> CoA + Acetyl phosphate (R00230, EC 2.3.1.8). Catalysed by phosphate acetyltransferase: LACWKB8_0701.
2. Acetyl phosphate <=> Acetate. ATP + Acetate <=> ADP + Acetyl phosphate (R00315, EC 2.7.2.1). Catalysed by acetate kinase: LACWKB8_0745.

## Reductive pentose phosphate cycle (Calvin cycle) (module M00165, partly present)
1. CO2 + D-Ribulose 1,5-bisphosphate <=> 3-Phospho-D-glycerate. Reaction R00024.
2. 3-Phospho-D-glycerate <=> 3-Phospho-D-glyceroyl phosphate. ATP + 3-Phospho-D-glycerate <=> ADP + 3-Phospho-D-glyceroyl phosphate (R01512, EC 2.7.2.3). Catalysed by phosphoglycerate kinase: LACWKB8_0691.
3. 3-Phospho-D-glyceroyl phosphate <=> D-Glyceraldehyde 3-phosphate. D-Glyceraldehyde 3-phosphate + Orthophosphate + NAD+ <=> 3-Phospho-D-glyceroyl phosphate + NADH + H+ (R01061, EC 1.2.1.12). Catalysed by glyceraldehyde 3-phosphate dehydrogenase (phosphorylating): LACWKB8_0690, LACWKB8_1745.
4. D-Glyceraldehyde 3-phosphate <=> Glycerone phosphate (R01015, EC 5.3.1.1). Catalysed by triosephosphate isomerase (TIM): LACWKB8_0692, LACWKB8_1629.
5. D-Glyceraldehyde 3-phosphate + Glycerone phosphate <=> D-Fructose 1,6-bisphosphate. D-Fructose 1,6-bisphosphate <=> Glycerone phosphate + D-Glyceraldehyde 3-phosphate (R01068, EC 4.1.2.13). Catalysed by fructose-bisphosphate aldolase, class II: LACWKB8_1241, LACWKB8_1630.
6. D-Fructose 1,6-bisphosphate <=> D-Fructose 6-phosphate. Reaction R00762.
7. D-Fructose 6-phosphate + D-Glyceraldehyde 3-phosphate <=> D-Erythrose 4-phosphate + D-Xylulose 5-phosphate. Reaction R01067 (LACWKB8_1460, LACWKB8_1724, LACWKB8_1725, LACWKB8_1788), as in step 8 of module M00004.
8. D-Erythrose 4-phosphate + Glycerone phosphate <=> Sedoheptulose 1,7-bisphosphate. Sedoheptulose 1,7-bisphosphate <=> Glycerone phosphate + D-Erythrose 4-phosphate (R01829, EC 4.1.2.13). Catalysed by fructose-bisphosphate aldolase, class II: LACWKB8_1241, LACWKB8_1630.
9. From the product of step 7: D-Erythrose 4-phosphate + D-Fructose 6-phosphate <=> Sedoheptulose 7-phosphate + D-Glyceraldehyde 3-phosphate. Reaction R08575 (LACWKB8_1709), as in step 7 of module M00004.
10. From the product of step 8: Sedoheptulose 1,7-bisphosphate <=> Sedoheptulose 7-phosphate. Reaction R01845.
11. Sedoheptulose 7-phosphate + D-Glyceraldehyde 3-phosphate <=> D-Ribose 5-phosphate + D-Xylulose 5-phosphate. Reaction R01641 (LACWKB8_1460, LACWKB8_1724, LACWKB8_1725, LACWKB8_1788), as in step 6 of module M00004.
12. D-Ribose 5-phosphate <=> D-Ribulose 5-phosphate. Reaction R01056 (LACWKB8_0535), as in step 5 of module M00004.
13. From the product of step 11: D-Xylulose 5-phosphate <=> D-Ribulose 5-phosphate. Reaction R01529 (LACWKB8_0786, LACWKB8_1141), as in step 4 of module M00004.
14. D-Ribulose 5-phosphate <=> D-Ribulose 1,5-bisphosphate. Reaction R01523.

## Semi-phosphorylative Entner-Doudoroff pathway, gluconate => glycerate-3P (module M00308, partly present)
1. D-Gluconic acid <=> 2-Dehydro-3-deoxy-D-gluconate. Reaction R01538.
2. 2-Dehydro-3-deoxy-D-gluconate <=> 2-Dehydro-3-deoxy-6-phospho-D-gluconate. ATP + 2-Dehydro-3-deoxy-D-gluconate <=> ADP + 2-Dehydro-3-deoxy-6-phospho-D-gluconate (R01541, EC 2.7.1.45). Catalysed by 2-dehydro-3-deoxygluconokinase: LACWKB8_1756.
3. 2-Dehydro-3-deoxy-6-phospho-D-gluconate <=> D-Glyceraldehyde 3-phosphate + Pyruvate (R05605, EC 4.1.2.14). Catalysed by 2-dehydro-3-deoxyphosphogluconate aldolase / (4S)-4-hydroxy-2-oxoglutarate aldolase: LACWKB8_1757.
4. D-Glyceraldehyde 3-phosphate <=> 3-Phospho-D-glyceroyl phosphate. Reaction R01061 (LACWKB8_0690, LACWKB8_1745), as in step 3 of module M00165.
5. 3-Phospho-D-glyceroyl phosphate <=> 3-Phospho-D-glycerate. Reaction R01512 (LACWKB8_0691), as in step 2 of module M00165.

## Formaldehyde assimilation, ribulose monophosphate pathway (module M00345, partly present)
1. D-Ribulose 5-phosphate + Formaldehyde <=> D-arabino-Hex-3-ulose 6-phosphate. Reaction R05338.
2. D-arabino-Hex-3-ulose 6-phosphate <=> D-Fructose 6-phosphate (R05339, EC 5.3.1.27). Catalysed by 6-phospho-3-hexuloisomerase: LACWKB8_0787.
3. D-Fructose 6-phosphate <=> D-Fructose 1,6-bisphosphate. ATP + D-Fructose 6-phosphate <=> ADP + D-Fructose 1,6-bisphosphate (R00756, EC 2.7.1.11). Catalysed by 6-phosphofructokinase 1: LACWKB8_0892.
4. D-Fructose 1,6-bisphosphate <=> D-Glyceraldehyde 3-phosphate. Reaction R01068 (LACWKB8_1241, LACWKB8_1630), as in step 5 of module M00165.

## Further reactions
Acetyl-CoA <=> Malonyl-CoA. ATP + Acetyl-CoA + HCO3- <=> ADP + Orthophosphate + Malonyl-CoA (R00742, EC 6.4.1.2). Catalysed by acetyl-CoA carboxylase, biotin carboxylase subunit: LACWKB8_1473; acetyl-CoA carboxylase carboxyl transferase subunit alpha: LACWKB8_1471; acetyl-CoA carboxylase carboxyl transferase subunit beta: LACWKB8_1472; acetyl-CoA carboxylase biotin carboxyl carrier protein: LACWKB8_1475.
Fumarate <=> (S)-Malate. (S)-Malate <=> Fumarate + H2O (R01082, EC 4.2.1.2). Catalysed by fumarate hydratase, class II: LACWKB8_1020.
Acetoacetyl-CoA <=> Acetyl-CoA. 2 Acetyl-CoA <=> CoA + Acetoacetyl-CoA (R00238, EC 2.3.1.9). Catalysed by acetyl-CoA C-acetyltransferase: LACWKB8_0614.
(R)-3-Hydroxybutanoyl-CoA <=> Crotonoyl-CoA. (R)-3-Hydroxybutanoyl-CoA <=> Crotonoyl-CoA + H2O (R03027, EC 4.2.1.55). Catalysed by 3-hydroxybutyryl-CoA dehydratase: LACWKB8_0107.
5-Oxopentanoate <=> Glutarate. 5-Oxopentanoate + NAD+ + H2O <=> Glutarate + NADH + H+ (R02401, EC 1.2.1.20). Catalysed by succinate-semialdehyde dehydrogenase / glutarate-semialdehyde dehydrogenase: LACWKB8_0380.
Hydroxypyruvate <=> D-Glycerate. D-Glycerate + NAD+ <=> Hydroxypyruvate + NADH + H+ (R01388, EC 1.1.1.29). Catalysed by glycerate dehydrogenase: LACWKB8_0421.
2-Phospho-D-glycerate <=> Phosphoenolpyruvate. 2-Phospho-D-glycerate <=> Phosphoenolpyruvate + H2O (R00658, EC 4.2.1.11). Catalysed by enolase 1/2/3: LACWKB8_1059.
Formate + Tetrahydrofolate <=> 10-Formyltetrahydrofolate. Tetrahydrofolate + Formate + ATP <=> ADP + Orthophosphate + 10-Formyltetrahydrofolate (R00943, EC 6.3.4.3). Catalysed by formate--tetrahydrofolate ligase: LACWKB8_0941.
10-Formyltetrahydrofolate <=> 5,10-Methenyltetrahydrofolate. 5,10-Methenyltetrahydrofolate + H2O <=> 10-Formyltetrahydrofolate + H+ (R01655, EC 3.5.4.9). Catalysed by methylenetetrahydrofolate dehydrogenase (NADP+) / methenyltetrahydrofolate cyclohydrolase: LACWKB8_1157.
5,10-Methenyltetrahydrofolate <=> 5,10-Methylenetetrahydrofolate. 5,10-Methylenetetrahydrofolate + NADP+ <=> 5,10-Methenyltetrahydrofolate + NADPH (R01220, EC 1.5.1.5). Catalysed by methylenetetrahydrofolate dehydrogenase (NADP+) / methenyltetrahydrofolate cyclohydrolase: LACWKB8_1157.
L-Aspartate <=> 4-Phospho-L-aspartate. ATP + L-Aspartate <=> ADP + 4-Phospho-L-aspartate (R00480, EC 2.7.2.4). Catalysed by aspartate kinase: LACWKB8_1766.
4-Phospho-L-aspartate <=> L-Aspartate 4-semialdehyde. L-Aspartate 4-semialdehyde + Orthophosphate + NADP+ <=> 4-Phospho-L-aspartate + NADPH + H+ (R02291, EC 1.2.1.11). Catalysed by aspartate-semialdehyde dehydrogenase: LACWKB8_1759.
Ascorbate <=> L-Ascorbate 6-phosphate. Protein N(pi)-phospho-L-histidine + Ascorbate <=> Protein histidine + L-Ascorbate 6-phosphate (R07671, EC 2.7.1.194). Catalysed by ascorbate PTS system EIIB component: LACWKB8_1462, LACWKB8_1786.
Glycolate <=> Glyoxylate. Glycolate + NAD+ <=> Glyoxylate + NADH + H+ (R00717, EC 1.1.1.29). Catalysed by glycerate dehydrogenase: LACWKB8_0421.
Pyruvate <=> Phosphoenolpyruvate. ATP + Pyruvate <=> ADP + Phosphoenolpyruvate (R00200, EC 2.7.1.40). Catalysed by pyruvate kinase: LACWKB8_0893.
Succinate semialdehyde <=> Succinate. Succinate semialdehyde + NAD+ + H2O <=> Succinate + NADH + H+ (R00713, EC 1.2.1.16). Catalysed by succinate-semialdehyde dehydrogenase / glutarate-semialdehyde dehydrogenase: LACWKB8_0380.
Succinate semialdehyde <=> Succinate. Succinate semialdehyde + NADP+ + H2O <=> Succinate + NADPH + H+ (R00714, EC 1.2.1.16, 1.2.1.79). Catalysed by succinate-semialdehyde dehydrogenase / glutarate-semialdehyde dehydrogenase: LACWKB8_0380.
3-Phospho-D-glycerate <=> 3-Phosphonooxypyruvate. 3-Phospho-D-glycerate + NAD+ <=> 3-Phosphonooxypyruvate + NADH + H+ (R01513, EC 1.1.1.95). Catalysed by D-3-phosphoglycerate dehydrogenase / 2-oxoglutarate reductase: LACWKB8_0314.
D-Fructose 6-phosphate <=> D-Erythrose 4-phosphate. D-Fructose 6-phosphate + Orthophosphate <=> Acetyl phosphate + D-Erythrose 4-phosphate + H2O (R00761, EC 4.1.2.22). Catalysed by xylulose-5-phosphate/fructose-6-phosphate phosphoketolase: LACWKB8_0540.
D-Ribose 5-phosphate <=> 5-Phospho-alpha-D-ribose 1-diphosphate. ATP + D-Ribose 5-phosphate <=> AMP + 5-Phospho-alpha-D-ribose 1-diphosphate (R01049, EC 2.7.6.1). Catalysed by ribose-phosphate pyrophosphokinase: LACWKB8_0185, LACWKB8_1491.
2-Phospho-D-glycerate <=> 3-Phospho-D-glycerate (R01518, EC 5.4.2.11). Catalysed by 2,3-bisphosphoglycerate-dependent phosphoglycerate mutase: LACWKB8_1344, LACWKB8_1594.
alpha-D-Glucose 6-phosphate <=> beta-D-Fructose 6-phosphate (R02740, EC 5.3.1.9). Catalysed by glucose-6-phosphate isomerase: LACWKB8_0757.
2-Dehydro-3-deoxy-D-gluconate <=> (4S)-4,6-Dihydroxy-2,5-dioxohexanoate. 2-Dehydro-3-deoxy-D-gluconate + NAD+ <=> (4S)-4,6-Dihydroxy-2,5-dioxohexanoate + NADH + H+ (R01542, EC 1.1.1.127). Catalysed by 2-dehydro-3-deoxy-D-gluconate 5-dehydrogenase: LACWKB8_0686.
L-Aspartate 4-semialdehyde <=> (2S,4S)-4-Hydroxy-2,3,4,5-tetrahydrodipicolinate. L-Aspartate 4-semialdehyde + Pyruvate <=> (2S,4S)-4-Hydroxy-2,3,4,5-tetrahydrodipicolinate + H2O (R10147, EC 4.3.3.7). Catalysed by 4-hydroxy-tetrahydrodipicolinate synthase: LACWKB8_0059, LACWKB8_1762.
Ammonia <=> L-Glutamine. ATP + L-Glutamate + Ammonia <=> ADP + Orthophosphate + L-Glutamine (R00253, EC 6.3.1.2). Catalysed by glutamine synthetase: LACWKB8_1181.
3'-Phosphoadenylyl sulfate <=> Adenylyl sulfate. 3'-Phosphoadenylyl sulfate + H2O <=> Adenylyl sulfate + Orthophosphate (R00508, EC 3.1.3.7). Catalysed by bifunctional oligoribonuclease and PAP phosphatase NrnA: LACWKB8_1273.
D-Glucose 1-phosphate <=> UDP-glucose. UTP + D-Glucose 1-phosphate <=> Diphosphate + UDP-glucose (R00289, EC 2.7.7.9). Catalysed by UTP--glucose-1-phosphate uridylyltransferase: LACWKB8_0613.
(R)-Lactate <=> Pyruvate. (R)-Lactate + NAD+ <=> Pyruvate + NADH + H+ (R00704, EC 1.1.1.28). Catalysed by D-lactate dehydrogenase: LACWKB8_0094, LACWKB8_0594.
D-Fructose 1-phosphate <=> Glycerone phosphate. D-Fructose 1-phosphate <=> Glycerone phosphate + D-Glyceraldehyde (R02568, EC 4.1.2.13). Catalysed by fructose-bisphosphate aldolase, class II: LACWKB8_1241, LACWKB8_1630.
alpha-D-Glucose <=> beta-D-Glucose (R01602, EC 5.1.3.3). Catalysed by aldose 1-epimerase: LACWKB8_0037.
beta-D-Glucose <=> beta-D-Glucose 6-phosphate. ATP + beta-D-Glucose <=> ADP + beta-D-Glucose 6-phosphate (R01600, EC 2.7.1.2). Catalysed by glucokinase: LACWKB8_0031.
alpha-D-Glucose <=> alpha-D-Glucose 6-phosphate. ATP + alpha-D-Glucose <=> ADP + alpha-D-Glucose 6-phosphate (R01786, EC 2.7.1.2). Catalysed by glucokinase: LACWKB8_0031.
D-Glucose 1-phosphate <=> alpha-D-Glucose 6-phosphate (R00959, EC 5.4.2.2). Catalysed by phosphoglucomutase: LACWKB8_0667.
Benzoyl phosphate <=> Benzoate. Benzoyl phosphate + H2O <=> Benzoate + Orthophosphate (R01421, EC 3.6.1.7). Catalysed by acylphosphatase: LACWKB8_1196.
(S)-Lactate <=> Pyruvate. (S)-Lactate + NAD+ <=> Pyruvate + NADH + H+ (R00703, EC 1.1.1.27). Catalysed by L-lactate dehydrogenase: LACWKB8_1018, LACWKB8_1441.
(S)-Lactate <=> (S)-Malate. (S)-Malate <=> (S)-Lactate + CO2 (R11074, EC 4.1.1.101). Catalysed by malolactic enzyme: LACWKB8_1669.
N-Succinyl-LL-2,6-diaminoheptanedioate <=> LL-2,6-Diaminoheptanedioate. N-Succinyl-LL-2,6-diaminoheptanedioate + H2O <=> Succinate + LL-2,6-Diaminoheptanedioate (R02734, EC 3.5.1.18). Catalysed by succinyl-diaminopimelate desuccinylase: LACWKB8_1564.
LL-2,6-Diaminoheptanedioate <=> meso-2,6-Diaminoheptanedioate (R02735, EC 5.1.1.7). Catalysed by diaminopimelate epimerase: LACWKB8_1767.
meso-2,6-Diaminoheptanedioate <=> L-Lysine. meso-2,6-Diaminoheptanedioate <=> L-Lysine + CO2 (R00451, EC 4.1.1.20). Catalysed by diaminopimelate decarboxylase: LACWKB8_1765.
L-Fuculose 1-phosphate <=> (S)-Lactaldehyde + Glycerone phosphate. L-Fuculose 1-phosphate <=> Glycerone phosphate + (S)-Lactaldehyde (R02262, EC 4.1.2.17). Catalysed by L-fuculose-phosphate aldolase: LACWKB8_0204.
D-Fructose <=> D-Fructose 1-phosphate. Protein N(pi)-phospho-L-histidine + D-Fructose <=> Protein histidine + D-Fructose 1-phosphate (R03232, EC 2.7.1.202). Catalysed by fructose PTS system EIIA component: LACWKB8_1364, LACWKB8_1632; fructose PTS system EIIB component: LACWKB8_1363; fructose PTS system EIIBC or EIIC component: LACWKB8_1362, LACWKB8_1577.
2-Carboxy-2,5-dihydro-5-oxofuran-2-acetate <=> 2-Oxo-2,3-dihydrofuran-5-acetate. 2-Carboxy-2,5-dihydro-5-oxofuran-2-acetate <=> 2-Oxo-2,3-dihydrofuran-5-acetate + CO2 (R03470, EC 4.1.1.44). Catalysed by 4-carboxymuconolactone decarboxylase: LACWKB8_1049, LACWKB8_1590.
2,3,4,5-Tetrahydrodipicolinate <=> (2S,4S)-4-Hydroxy-2,3,4,5-tetrahydrodipicolinate. 2,3,4,5-Tetrahydrodipicolinate + NAD+ + H2O <=> (2S,4S)-4-Hydroxy-2,3,4,5-tetrahydrodipicolinate + NADH + H+ (R04198, EC 1.17.1.8). Catalysed by 4-hydroxy-tetrahydrodipicolinate reductase: LACWKB8_1761.
2,3,4,5-Tetrahydrodipicolinate <=> (2S,4S)-4-Hydroxy-2,3,4,5-tetrahydrodipicolinate. 2,3,4,5-Tetrahydrodipicolinate + NADP+ + H2O <=> (2S,4S)-4-Hydroxy-2,3,4,5-tetrahydrodipicolinate + NADPH + H+ (R04199, EC 1.17.1.8). Catalysed by 4-hydroxy-tetrahydrodipicolinate reductase: LACWKB8_1761.
Lactoyl-CoA <=> (S)-Lactate. Lactoyl-CoA + Acetate <=> (S)-Lactate + Acetyl-CoA (R05508, EC 2.8.3.1). Catalysed by propionate CoA-transferase: LACWKB8_0108.
D-Mannonate <=> 2-Dehydro-3-deoxy-D-gluconate. D-Mannonate <=> 2-Dehydro-3-deoxy-D-gluconate + H2O (R05606, EC 4.2.1.8). Catalysed by mannonate dehydratase: LACWKB8_0338.
2-Amino-2-deoxy-D-gluconate <=> D-Glucosaminate-6-phosphate. 2-Amino-2-deoxy-D-gluconate + Protein N(pi)-phospho-L-histidine <=> D-Glucosaminate-6-phosphate + Protein histidine (R10407, EC 2.7.1.203). Catalysed by D-glucosaminate PTS system EIIB component: LACWKB8_0071, LACWKB8_1712.

## Modules complete in this genome
Pentose phosphate pathway (Pentose phosphate cycle) (M00004)
Pentose phosphate pathway, oxidative phase, glucose-6P => ribulose-5P (M00006)
Pentose phosphate pathway, non-oxidative phase, fructose-6P => ribose-5P (M00007)
Phosphate acetyltransferase-acetate kinase pathway, acetyl-CoA => acetate (M00579)

## Related pathways
Glycolysis / Gluconeogenesis; Pentose phosphate pathway; Fructose and mannose metabolism; Ascorbate and aldarate metabolism; Purine metabolism; Glycine, serine and threonine metabolism; Lysine biosynthesis; Lysine degradation; Benzoate degradation; Inositol phosphate metabolism; Pyruvate metabolism; Glyoxylate and dicarboxylate metabolism; Methane metabolism; Carbon fixation by Calvin cycle; Other carbon fixation pathways; Nicotinate and nicotinamide metabolism
